One subsystem of phaeogem Ectocarpus sp3 FEMALE, a genome-scale metabolic model of Ectocarpus: 9 reactions and 54 genes.

reaction | equation | compartment | EC | gene rule | PMID
2-Phospho-D-glycerate hydro-lyase | 2-phospho-D-glycerate ⇌ phosphoenolpyruvate + H2O | cytosol | - | (Ecto_sp3_F_contig63_14337_1) or (Ecto_sp3_F_contig2238_6762_1) or (Ecto_sp3_F_contig26064_7842_1 and Ecto_sp3_F_contig2238_6762_1) or (Ecto_sp3_F_contig26064_7842_1) | -
PEP carboxylase | phosphoenolpyruvate + hydrogencarbonate → phosphate + oxaloacetate | cytosol | - | Ecto_sp3_F_contig2091_6254_1 | -
ATP:pyruvate O2-phosphotransferase | H+ + phosphoenolpyruvate + ADP → pyruvate + ATP | cytosol | - | (Ecto_sp3_F_contig5605_13404_1) or (Ecto_sp3_F_contig3600_10079_1) or (Ecto_sp3_F_contig8230_16434_1) or (Ecto_sp3_F_contig43428_11367_1) or (Ecto_sp3_F_contig127_2129_1) or (Ecto_sp3_F_contig127_2130_1) | -
Pyruvate:carbon-dioxide ligase (ADP-forming) | pyruvate + hydrogencarbonate + ATP → H+ + oxaloacetate + ADP + phosphate | cytosol | - | (Ecto_sp3_F_contig13942_2894_1) or (Ecto_sp3_F_contig18879_5453_1) or (Ecto_sp3_F_contig18638_5369_1) or (Ecto_sp3_F_contig13942_2894_1 and Ecto_sp3_F_contig18638_5369_1) | -
2-Phospho-D-glycerate 2,3-phosphomutase | 2-phospho-D-glycerate ⇌ 3-phospho-D-glycerate | cytosol | - | (Ecto_sp3_F_contig11868_1530_1 and Ecto_sp3_F_contig26335_7920_1) or (Ecto_sp3_F_contig3056_8967_1) or (Ecto_sp3_F_contig1089_807_1) or (Ecto_sp3_F_contig15105_3594_1) or (Ecto_sp3_F_contig7490_15635_1) or (Ecto_sp3_F_contig2849_8468_1) or (Ecto_sp3_F_contig2865_8508_1) or (Ecto_sp3_F_contig15325_3717_1) or (Ecto_sp3_F_contig1223_1794_1) or (Ecto_sp3_F_contig2849_8467_1) or (Ecto_sp3_F_contig6994_15080_1) | -
1,6-Diphosphofructose aldolase | β-D-fructofuranose 1,6-bisphosphate ⇌ D-glyceraldehyde 3-phosphate + glycerone phosphate | cytosol | - | (Ecto_sp3_F_contig867_16842_1) or (Ecto_sp3_F_contig2166_6517_1) or (Ecto_sp3_F_contig11586_1333_1) or (Ecto_sp3_F_contig12620_2079_1) or (Ecto_sp3_F_contig4418_11493_1) or (Ecto_sp3_F_contig1212_1724_1) or (Ecto_sp3_F_contig8927_17096_1) or (Ecto_sp3_F_contig19240_5604_1 and Ecto_sp3_F_contig4418_11493_1) or (Ecto_sp3_F_contig19240_5604_1) or (Ecto_sp3_F_contig689_14975_1) or (Ecto_sp3_F_contig34278_9746_1) or (Ecto_sp3_F_contig34278_9746_1 and Ecto_sp3_F_contig2166_6517_1) or (Ecto_sp3_F_contig8587_16768_1) | -
D-Glyceraldehyde-3-phosphate ketol-isomerase | D-glyceraldehyde 3-phosphate ⇌ glycerone phosphate | cytosol | - | (Ecto_sp3_F_contig4281_11258_1) or (Ecto_sp3_F_contig5112_12660_1) or (Ecto_sp3_F_contig8314_16516_1) or (Ecto_sp3_F_contig50887_12619_1 and Ecto_sp3_F_contig191_5546_1 and Ecto_sp3_F_contig32180_9326_1 and Ecto_sp3_F_contig3331_9552_1 and Ecto_sp3_F_contig796_16134_1) or (Ecto_sp3_F_contig208_6220_1 and Ecto_sp3_F_contig2884_8557_1) | -
beta-D-Glucose 6-phosphate ketol-isomerase | α-D-glucose 6-phosphate ⇌ β-D-fructofuranose 6-phosphate | cytosol | - | (Ecto_sp3_F_contig8955_17118_1) or (Ecto_sp3_F_contig14056_2990_1) or (Ecto_sp3_F_contig3185_9248_1) or (Ecto_sp3_F_contig8955_17118_1 and Ecto_sp3_F_contig3185_9248_1) | -
Carbonic acid hydro-lyase | hydrogencarbonate + H+ ⇌ CO2 + H2O | cytosol | - | (Ecto_sp3_F_contig223_6743_1) or (Ecto_sp3_F_contig411_10978_1) or (Ecto_sp3_F_contig1094_840_1) or (Ecto_sp3_F_contig16078_4145_1) or (Ecto_sp3_F_contig518_12769_1) or (Ecto_sp3_F_contig518_12769_1 and Ecto_sp3_F_contig223_6743_1) | -

Subsystem: gluconeogenesis II (Methanobacterium thermoautotrophicum)